Pathway: Amino sugar and nucleotide sugar metabolism - Halomonas sp. XH26
KEGG pathway haxh00520
Organism: Halomonas sp. XH26 (Prokaryotes > Bacteria > other Gammaproteobacteria > Halomonas)
Genes are placed on KEGG's reference pathway by orthology. The organism may not use every step.
Only part of this genome's gene assignments is listed here.
Class: Metabolism > Glycan biosynthesis and metabolism

## UDP-MurNAc biosynthesis, Fru-6P => UDP-MurNAc (module M00995, complete in this genome)
1) D-Fructose 6-phosphate => D-Glucosamine 6-phosphate. Reaction R00768.
2) D-Glucosamine 6-phosphate <=> alpha-D-Glucosamine 1-phosphate. alpha-D-Glucosamine 1-phosphate <=> D-Glucosamine 6-phosphate (R02060, EC 5.4.2.10). Catalysed by phosphoglucosamine mutase: glmM (J4377_01785), glmM (J4377_11680).
3) alpha-D-Glucosamine 1-phosphate => N-Acetyl-alpha-D-glucosamine 1-phosphate. Acetyl-CoA + alpha-D-Glucosamine 1-phosphate <=> CoA + N-Acetyl-alpha-D-glucosamine 1-phosphate (R05332, EC 2.3.1.157). Catalysed by bifunctional UDP-N-acetylglucosamine pyrophosphorylase / glucosamine-1-phosphate N-acetyltransferase: glmU (J4377_18575).
4) N-Acetyl-alpha-D-glucosamine 1-phosphate => UDP-N-acetyl-alpha-D-glucosamine. UTP + N-Acetyl-alpha-D-glucosamine 1-phosphate <=> Diphosphate + UDP-N-acetyl-alpha-D-glucosamine (R00416, EC 2.7.7.23). Catalysed by bifunctional UDP-N-acetylglucosamine pyrophosphorylase / glucosamine-1-phosphate N-acetyltransferase: glmU.
5) UDP-N-acetyl-alpha-D-glucosamine => UDP-N-acetyl-3-(1-carboxyvinyl)-D-glucosamine. Phosphoenolpyruvate + UDP-N-acetyl-alpha-D-glucosamine <=> UDP-N-acetyl-3-(1-carboxyvinyl)-D-glucosamine + Orthophosphate (R00660, EC 2.5.1.7). Catalysed by UDP-N-acetylglucosamine 1-carboxyvinyltransferase: murA (J4377_10900).
6) UDP-N-acetyl-3-(1-carboxyvinyl)-D-glucosamine => UDP-N-acetylmuramate. UDP-N-acetylmuramate + NAD+ <=> UDP-N-acetyl-3-(1-carboxyvinyl)-D-glucosamine + NADH + H+ (R03191, EC 1.3.1.98). Catalysed by UDP-N-acetylmuramate dehydrogenase: murB (J4377_10645). Alternatively: UDP-N-acetylmuramate + NADP+ <=> UDP-N-acetyl-3-(1-carboxyvinyl)-D-glucosamine + NADPH + H+ (R03192, EC 1.3.1.98). Catalysed by UDP-N-acetylmuramate dehydrogenase: murB.

## Further reactions
  alpha-D-Glucose => alpha-D-Glucose 6-phosphate. ATP + alpha-D-Glucose <=> ADP + alpha-D-Glucose 6-phosphate (R01786, EC 2.7.1.2). Catalysed by glucokinase: glk (J4377_06855).
  UDP-glucose <=> UDP-alpha-D-galactose (R00291, EC 5.1.3.2). Catalysed by UDP-glucose 4-epimerase: galE (J4377_11695), galE (J4377_11805).
  N-Acetyl-D-glucosamine 6-phosphate => D-Glucosamine 6-phosphate. N-Acetyl-D-glucosamine 6-phosphate + H2O <=> D-Glucosamine 6-phosphate + Acetate (R02059, EC 3.5.1.25). Catalysed by N-acetylglucosamine-6-phosphate deacetylase: nagA (J4377_05130).
  N-Acetyl-D-glucosamine => N-Acetyl-D-glucosamine 6-phosphate. Protein N(pi)-phospho-L-histidine + N-Acetyl-D-glucosamine <=> Protein histidine + N-Acetyl-D-glucosamine 6-phosphate (R05199, EC 2.7.1.193). Catalysed by N-acetylglucosamine PTS system EIICBA or EIICB component: J4377_05145.
  Chitobiose => N-Acetyl-D-glucosamine. Chitobiose + H2O <=> 2 N-Acetyl-D-glucosamine (R00022, EC 3.2.1.52). Catalysed by beta-N-acetylhexosaminidase: nagZ (J4377_08045); hexosaminidase: J4377_05160.
  alpha-D-Glucose 6-phosphate <=> beta-D-Fructose 6-phosphate (R02740, EC 5.3.1.9). Catalysed by glucose-6-phosphate isomerase: pgi (J4377_06665), pgi (J4377_11265), pgi (J4377_11620).
  alpha-D-Glucose 6-phosphate <=> D-Fructose 6-phosphate (R13199, EC 5.3.1.9). Catalysed by glucose-6-phosphate isomerase: pgi.
  D-Glucose 1-phosphate => dTDP-glucose. dTTP + D-Glucose 1-phosphate <=> Diphosphate + dTDP-glucose (R02328, EC 2.7.7.24). Catalysed by glucose-1-phosphate thymidylyltransferase: rfbA (J4377_11745).

## Modules complete in this genome
  UDP-Glc biosynthesis, Glc => UDP-Glc (M00549)
  UDP-GlcNAc biosynthesis, prokaryotes, Fru-6P => UDP-GlcNAc (M00909)
  UDP-MurNAc biosynthesis, Fru-6P => UDP-MurNAc (M00995)
